A KEGG organism pathway
Organism: 'Prunus avium' virescence phytoplasma (Prokaryotes > Bacteria > Mycoplasmatota > Phytoplasma)
Genes are placed on KEGG's reference pathway by orthology. The organism may not use every step.
Only part of this genome's gene assignments is listed here.

Reactions:
2-Oxoglutarate => Succinyl-CoA. 2-Oxoglutarate + CoA + NAD+ <=> Succinyl-CoA + CO2 + NADH + H+ (R08549, EC 1.2.1.105). Catalysed by dihydrolipoyl dehydrogenase: lpdA (JNO41_02245).
2-Oxoadipate => Glutaryl-CoA. 2-Oxoadipate + CoA + NAD+ <=> Glutaryl-CoA + CO2 + NADH + H+ (R01933, EC 1.2.1.-). Catalysed by dihydrolipoyl dehydrogenase: lpdA.
Pyruvate => Acetyl-CoA. Pyruvate + CoA + NAD+ <=> Acetyl-CoA + CO2 + NADH + H+ (R00209, EC 1.2.1.104). Catalysed by dihydrolipoyl dehydrogenase: lpdA.
3-Methyl-2-oxobutanoic acid => 2-Methylpropanoyl-CoA. 3-Methyl-2-oxobutanoic acid + CoA + NAD+ <=> 2-Methylpropanoyl-CoA + CO2 + NADH + H+ (R01210, EC 1.2.1.25). Catalysed by dihydrolipoyl dehydrogenase: lpdA.
(S)-3-Methyl-2-oxopentanoic acid => (S)-2-Methylbutanoyl-CoA. (S)-3-Methyl-2-oxopentanoic acid + CoA + NAD+ <=> (S)-2-Methylbutanoyl-CoA + CO2 + NADH + H+ (R03171, EC 1.2.1.25). Catalysed by dihydrolipoyl dehydrogenase: lpdA.
4-Methyl-2-oxopentanoate => 3-Methylbutanoyl-CoA. 4-Methyl-2-oxopentanoate + CoA + NAD+ <=> 3-Methylbutanoyl-CoA + CO2 + NADH + H+ (R01651, EC 1.2.1.25). Catalysed by dihydrolipoyl dehydrogenase: lpdA.

Name of this pathway: 2-Oxocarboxylic acid metabolism - 'Prunus avium' virescence phytoplasma
KEGG pathway pavv01210
Class: Pathway map
